One subsystem of KBase model GCF_000196275.1, a genome-scale metabolic model of Deinococcus geothermalis DSM 11300: 17 reactions and 19 genes.
The model file names no subsystems; reactions are grouped by the subsystem or pathway that their identifiers have in BiGG, VMH, KEGG or MetaCyc, so a group may be only a fragment of its pathway.

- GLCN -> H2O + 2-keto-3-deoxygluconate in the cytosol. D-gluconate hydro-lyase (2-dehydro-3-deoxy-D-gluconate-forming) (EC 4.2.1.140, 4.2.1.39), encoded by DGEO_RS00985. KEGG R01538.
- ATP + 2-keto-3-deoxygluconate <-> ADP + H+ + 2-Keto-3-deoxy-6-phosphogluconate in the cytosol. ATP:2-dehydro-3-deoxy-D-gluconate 6-phosphotransferase (EC 2.7.1.178, 2.7.1.45), encoded by DGEO_RS00970. KEGG R01541.
- 2-Keto-3-deoxy-6-phosphogluconate <-> Pyruvate + Glyceraldehyde3-phosphate in the cytosol. 2-dehydro-3-deoxy-D-gluconate-6-phosphate D-glyceraldehyde-3-phosphate-lyase (EC 4.1.2.-, 4.1.2.14), encoded by DGEO_RS00965 and DGEO_RS00980. KEGG R05605.
- Glyceraldehyde3-phosphate + Sedoheptulose7-phosphate <-> D-fructose-6-phosphate + D-Erythrose4-phosphate in the cytosol. sedoheptulose-7-phosphate:D-glyceraldehyde-3-phosphate glyceronetransferase (EC 2.2.1.2), encoded by DGEO_RS08195. KEGG R08575.
- deoxyribose-5-phosphate <-> Acetaldehyde + Glyceraldehyde3-phosphate in the cytosol. 2-deoxy-D-ribose-5-phosphate acetaldehyde-lyase (D-glyceraldehyde-3-phosphate-forming) (EC 4.1.2.4), encoded by DGEO_RS09005. KEGG R01066.
- Glyceraldehyde3-phosphate + Sedoheptulose7-phosphate <-> ribose-5-phosphate + D-Xylulose5-phosphate in the cytosol. Sedoheptulose-7-phosphate:D-glyceraldehyde-3-phosphate glycolaldehyde transferase (EC 2.2.1.1), encoded by DGEO_RS14250. KEGG R01641.
- ribose-5-phosphate <-> D-Ribulose5-phosphate in the cytosol. D-ribose-5-phosphate aldose-ketose-isomerase (EC 5.3.1.6), encoded by DGEO_RS08995. KEGG R01056.
- D-Ribulose5-phosphate <-> D-Xylulose5-phosphate in the cytosol. D-Ribulose-5-phosphate 3-epimerase (EC 5.1.3.1), encoded by DGEO_RS09195 and DGEO_RS09280. KEGG R01529.
- ATP + D-Ribose <-> ADP + H+ + ribose-5-phosphate in the cytosol. ATP:D-ribose 5-phosphotransferase (EC 2.7.1.15), encoded by DGEO_RS08395 and DGEO_RS08055 and DGEO_RS04735. KEGG R01051.
- ATP + ribose-5-phosphate <-> AMP + H+ + PRPP in the cytosol. ATP:D-ribose-5-phosphate diphosphotransferase (EC 2.7.6.1), encoded by DGEO_RS04935. KEGG R01049.
- Ribose 1-phosphate <-> ribose-5-phosphate in the cytosol. D-Ribose 1,5-phosphomutase (EC 5.4.2.2, 5.4.2.7), encoded by DGEO_RS05605. KEGG R01057.
- deoxyribose-1-phosphate <-> deoxyribose-5-phosphate in the cytosol. 2-Deoxy-D-ribose 1-phosphate 1,5-phosphomutase (EC 5.4.2.7), encoded by DGEO_RS05605. KEGG R02749.
- ADP + H+ + deoxyribose-5-phosphate <-> ATP + Thyminose in the cytosol. Deoxyribokinase (EC 2.7.1.15), encoded by DGEO_RS04735 and DGEO_RS08055 and DGEO_RS08395. KEGG R02750.
- ATP + GLCN <-> ADP + H+ + 6-Phospho-D-gluconate in the cytosol. ATP:D-Gluconate 6-phosphotransferase (EC 2.7.1.12), encoded by DGEO_RS00960. KEGG R01737.
- NADP + 6-Phospho-D-gluconate -> NADPH + CO2 + D-Ribulose5-phosphate in the cytosol. 6-Phospho-D-gluconate:NADP+ 2-oxidoreductase (decarboxylating) (EC 1.1.1.351, 1.1.1.44), encoded by DGEO_RS12640. KEGG R01528.
- NADP + beta-D-Glucose 6-phosphate <-> NADPH + H+ + 6-phospho-D-glucono-1-5-lactone in the cytosol. beta-D-Glucose-6-phosphate:NADP+ 1-oxoreductase (EC 1.1.1.49), encoded by DGEO_RS12645. KEGG R02736.
- H2O + 6-phospho-D-glucono-1-5-lactone -> H+ + 6-Phospho-D-gluconate in the cytosol. 6-Phospho-D-glucono-1,5-lactone lactonohydrolase (EC 3.1.1.31), encoded by DGEO_RS12655. KEGG R02035.

Genes: DGEO_RS00985, DGEO_RS00965, DGEO_RS00980, DGEO_RS08995, DGEO_RS08395, DGEO_RS08055, DGEO_RS04735, DGEO_RS00970, DGEO_RS09195, DGEO_RS09280, DGEO_RS12655, DGEO_RS08195, DGEO_RS05605, DGEO_RS09005, DGEO_RS04935, DGEO_RS12640, DGEO_RS14250, DGEO_RS00960, DGEO_RS12645

Subsystem: Pentose phosphate pathway